Glycine, serine, alanine, and threonine metabolism in Yersinia enterocolitica subsp palearctica YE P1
Subsystem of AGORA2 Yersinia enterocolitica subsp palearctica YE P1, a genome-scale metabolic model of Yersinia enterocolitica subsp palearctica YE P1, version 2.01. It holds 22 reactions and 39 genes.

- L-aspartate + ATP => 4-Phospho-L-aspartate + ADP in the cytosol. aspartate kinase, irreversible, encoded by 1329363.3.2750.peg or 1329363.3.2787.peg or 1329363.3.3814.peg.
- L-Aspartate 4-semialdehyde + Nicotinamide adenine dinucleotide phosphate + hydrogenphosphate <=> 4-Phospho-L-aspartate + proton + Nicotinamide adenine dinucleotide phosphate - reduced in the cytosol. aspartate-semialdehyde dehydrogenase (EC 1.2.1.11), encoded by 1329363.3.177_2.peg or 1329363.3.3153_2.peg.
- Choline + Nicotinamide adenine dinucleotide => betaine aldehyde + proton + Nicotinamide adenine dinucleotide - reduced in the cytosol. choline dehydrogenase (EC 1.1.1.-, 1.1.1.1), encoded by WP_014609437.1 or (YEP1_RS15440 or WP_005159767.1).
- L-homoserine + Nicotinamide adenine dinucleotide <=> L-Aspartate 4-semialdehyde + proton + Nicotinamide adenine dinucleotide - reduced in the cytosol. homoserine dehydrogenase (NADH) (EC 1.1.1.3), encoded by 1329363.3.2787_1.peg or 1329363.3.3814_1.peg.
- L-homoserine + Nicotinamide adenine dinucleotide phosphate <=> L-Aspartate 4-semialdehyde + proton + Nicotinamide adenine dinucleotide phosphate - reduced in the cytosol. homoserine dehydrogenase (NADPH) (EC 1.1.1.3), encoded by 1329363.3.2787.peg or 1329363.3.3814.peg.
- ATP + L-homoserine => ADP + proton + O-phosphonato-L-homoserine(2-) in the cytosol. homoserine kinase (EC 2.7.1.39), encoded by 1329363.3.3815_6.peg.
- Water + O-phosphonato-L-homoserine(2-) => hydrogenphosphate + L-threonine in the cytosol. Threonine Synthase (EC 4.2.3.1), encoded by 1329363.3.3816.peg.
- L-threonine => Acetaldehyde + Glycine in the cytosol. Threonine aldolase, encoded by 1329363.3.385.peg.
- Glycine + proton + Lipoylprotein => S-Aminomethyldihydrolipoylprotein + Carbon dioxide in the cytosol. glycine-cleavage complex (EC 1.4.4.2), encoded by YEP1_RS02125.
- S-Aminomethyldihydrolipoylprotein + 5,6,7,8-Tetrahydrofolate => Dihydrolipolprotein + 5,10-Methylenetetrahydrofolate + Ammonium in the cytosol. glycine cleavage complex (EC 2.1.2.10), encoded by (YEP1_RS02130 and YEP1_RS02135) or (YEP1_RS00450 or WP_005162140.1).
- Dihydrolipolprotein + Nicotinamide adenine dinucleotide => proton + Lipoylprotein + Nicotinamide adenine dinucleotide - reduced in the cytosol. glycine-cleavage complex (EC 1.8.1.4), encoded by YEP1_RS07800 or (YEP1_RS02125 and YEP1_RS02130) or unknown genes and YEP1_RS02130) or WP_005158525.1.
- Acetyl-CoA + Glycine => L-2-amino-3-oxobutanoic acid + Coenzyme A in the cytosol. glycine C-acetyltransferase irreversible, encoded by 1329363.3.2858_4.peg.
- Nicotinamide adenine dinucleotide + L-threonine => L-2-amino-3-oxobutanoic acid + proton + Nicotinamide adenine dinucleotide - reduced in the cytosol. L-threonine dehydrogenase (EC 1.1.1.103), encoded by 1329363.3.2857.peg.
- L-threonine => 2-Oxobutanoate + Ammonium in the cytosol. L-Threonine Deaminase (EC 4.3.1.19), encoded by 1329363.3.2121_2.peg or 1329363.3.2984_2.peg or 1329363.3.3320_3.peg or 1329363.3.3553_2.peg.
- Water + proton + O-Carbamoyl-L-serine <=> Carbon dioxide + 2 Ammonium + Pyruvate in the cytosol. O-carbamoyl-L-serine ammonia-lyase (decarboxylating; pyruvate-forming), encoded by WP_005163643.1 or WP_005162898.1.
- Pyruvate + L-serine <=> L-alanine + 3-hydroxypyruvate in the cytosol. serine-pyruvate aminotransferase (EC 2.6.1.51), encoded by YEP1_RS10650 and YEP1_RS10650.
- proton + 3-hydroxypyruvate + Nicotinamide adenine dinucleotide - reduced <=> D-glycerate + Nicotinamide adenine dinucleotide in the cytosol. glycerate dehydrogenase (EC 1.1.1.29), encoded by (YEP1_RS14800 or YEP1_RS06725) or (YEP1_RS14800 or YEP1_RS06725) or (YEP1_RS06725 or YEP1_RS14800).
- proton + 3-hydroxypyruvate + Nicotinamide adenine dinucleotide phosphate - reduced <=> D-glycerate + Nicotinamide adenine dinucleotide phosphate in the cytosol. Glycerate dehydrogenase (NADP) (EC 1.1.1.79, 1.1.1.81), encoded by (YEP1_RS14800 or YEP1_RS06725) or (YEP1_RS14800 or YEP1_RS06725).
- 3-Phospho-D-glycerate + Nicotinamide adenine dinucleotide <=> 3-phosphonatooxypyruvate(3-) + proton + Nicotinamide adenine dinucleotide - reduced in the cytosol. 3-Phospho-D-glycerateNAD+ 2-oxidoreductase (EC 1.1.1.95), encoded by 1329363.3.1483.peg or 1329363.3.2293.peg or 1329363.3.238.peg.
- 3-phosphonatooxypyruvate(3-) + L-glutamate => 2-Oxoglutarate + O-Phospho-L-serine in the cytosol. Phosphoserine Transaminase (EC 2.6.1.52), encoded by 1329363.3.420_2.peg.
- Water + O-Phospho-L-serine => hydrogenphosphate + L-serine in the cytosol. Phosphoserine Phosphatase (L-Serine) (EC 3.1.3.3), encoded by 1329363.3.346_4.peg or 1329363.3.3793_4.peg or 1329363.3.4234_6.peg.
- L-serine + 5,6,7,8-Tetrahydrofolate => Glycine + Water + 5,10-Methylenetetrahydrofolate in the cytosol. glycine hydroxymethyltransferase, encoded by 1329363.3.4253.peg.